Organism: Rattus norvegicus
Category: Metabolic

Reactions
1. NADH + Dihydroxyacetone phosphate + Hydrogen Ion => NAD + Glycerol 3-phosphate; enzyme: Glycerol-3-phosphate dehydrogenase [NAD(+)], cytoplasmic (Gpd1l)
2. Docosanoyl-CoA + Glycerol 3-phosphate => Coenzyme A + LPA(22:0/0:0); enzyme: Glycerol-3-phosphate acyltransferase 2, mitochondrial (Gpat2)
3. Transport: LPA(22:0/0:0) [Mitochondrial Outer Membrane] => LPA(22:0/0:0) [Endoplasmic Reticulum Membrane]
4. Pentadecanoyl-CoA + LPA(22:0/0:0) => Coenzyme A + PA(22:0/15:0); enzyme: 1-acylglycerol-3-phosphate O-acyltransferase 1
5. Water + PA(22:0/15:0) => DG(22:0/15:0/0:0) + Phosphate; enzyme: Lipin 2
6. DG(22:0/15:0/0:0) + Isoheneicosanoyl-CoA => Coenzyme A + TG(22:0/15:0/i-21:0); enzyme: Diacylglycerol O-acyltransferase (Dgat1)

Linked pathways
Glycolysis via Dihydroxyacetone phosphate

Proteins
Glycerol-3-phosphate dehydrogenase [NAD(+)] (Gpd1l, D3ZAP9); Glycerol-3-phosphate acyltransferase 2, mitochondrial (Gpat2, D3ZI76); 1-acylglycerol-3-phosphate O-acyltransferase 1; Lipin 2; Diacylglycerol O-acyltransferase 1 (Dgat1, Q9ERM3)

Metabolites
Coenzyme A; DG(22:0/15:0/0:0); Dihydroxyacetone phosphate; Docosanoyl-CoA; Glycerol 3-phosphate; Hydrogen Ion; Isoheneicosanoyl-CoA; LPA(22:0/0:0); NAD; NADH; PA(22:0/15:0); Pentadecanoyl-CoA; Phosphate; TG(22:0/15:0/i-21:0); Water

Summary
A triglyceride (TG, triacylglycerol, TAG, or triacylglyceride) is an ester derived from glycerol and three fatty acids. Triglycerides are the main constituents of body fat in humans and other animals, as well as vegetable fat. They are also present in the blood to enable the bidirectional transference of adipose fat and blood glucose from the liver, and are a major component of human skin oils (Wikipedia). De novo biosynthesis of triglycerides is also known as the phosphatidic acid pathway, and it is mainly associated with the liver and adipose tissue. All membrane-localized enzymes are coloured dark green in the image. First, dihydroxyacetone phosphate (or glycerone phosphate) from glycolysis is used by the cytosolic enzyme glycerol-3-phosphate dehydrogenase [NAD(+)] to synthesize sn-glycerol 3-phosphate. Second, the mitochondrial outer membrane enzyme glycerol-3-phosphate acyltransferase esterifies an acyl-group to the sn-1 position of sn-glycerol 3-phosphate to form 1-acyl-sn-glycerol 3-phosphate (lysophosphatidic acid or LPA). The next three steps are localized to the endoplasmic reticulum membrane. The enzyme 1-acyl-sn-glycerol-3-phosphate acyltransferase converts LPA into phosphatidic acid (1,2-diacyl-sn-glycerol 3-phosphate) by esterifying an acyl-group to the sn-2 position of the glycerol backbone. Next, magnesium-dependent phosphatidate phosphatase catalyzes the conversion of phosphatidic acid into diacylglycerol. Last, the enzyme diacylglycerol O-acyltransferase synthesizes triacylglycerol from diacylglycerol and a fatty acyl-CoA.

Pathway: De Novo Triacylglycerol Biosynthesis TG(22:0/15:0/i-21:0) (SMP0106118, PW107159)